699035.5 (emmamglass/PATHGENN): Lysine degradation
Organism: Clostridioides difficile M120
4 reactions and 4 genes.
The model file names no subsystems; reactions are grouped by the subsystem or pathway that their identifiers have in BiGG, VMH, KEGG or MetaCyc, so a group may be only a fragment of its pathway.
Gene identifiers with a prefix, such as cdf:CD630_26780, appear to be sequence matches in KEGG and can belong to other species.

1. Butanoyl-CoA:acetoacetate CoA-transferase (rxn00994_c), EC 2.8.3.9
   Acetoacetate + Butyryl-CoA ⇌ Butyrate + Acetoacetyl-CoA  (cytosol)
   Genes: cdf:CD630_26780 or cdc:CD196_2518

2. L-Lysine 2,3-aminomutase (rxn00321_c), EC 5.4.3.2
   L-Lysine ⇌ L-beta-Lysine  (cytosol)
   Genes: tli:Tlie_1391

3. 2,5-Diaminohexanoate:NAD+ oxidoreductase (deaminating) (rxn03204_c), EC 1.4.1.12
   2,5-Diaminohexanoate + H2O + NAD ⇌ 2-Amino-5-oxohexanoate + NADH + NH3 + H+  (cytosol)
   Genes: cdf:CD630_04420

4. 2,5-Diaminohexanoate:NADP+ oxidoreductase (deaminating) (rxn03205_c), EC 1.4.1.12
   H2O + NADP + 2,5-Diaminohexanoate ⇌ NADPH + NH3 + H+ + 2-Amino-5-oxohexanoate  (cytosol)
   Genes: cdf:CD630_04420